Metabolic pathways - Permianibacter aggregans (part 4 of 8)
KEGG pathway pagr01100
Organism: Permianibacter aggregans (Prokaryotes > Bacteria > other Gammaproteobacteria > Permianibacter)
Genes are placed on KEGG's reference pathway by orthology. The organism may not use every step.

[Pyruvate oxidation, pyruvate => acetyl-CoA (module M00307, complete in this genome)]
  Alternative to steps 1-3: Pyruvate <=> Acetyl-CoA. Pyruvate + CoA + NAD+ <=> Acetyl-CoA + CO2 + NADH + H+ (R00209, EC 1.2.1.104). Catalysed by pyruvate dehydrogenase E1 component: aceE; dihydrolipoyl dehydrogenase: lpdA; pyruvate dehydrogenase E2 component (dihydrolipoyllysine-residue acetyltransferase): aceF. Alternatively: 2 Reduced ferredoxin + Acetyl-CoA + CO2 + 2 H+ <=> 2 Oxidized ferredoxin + Pyruvate + CoA (R01196, EC 1.2.7.11). Catalysed by 2-oxoglutarate/2-oxoacid ferredoxin oxidoreductase subunit alpha: E2H98_16910; 2-oxoglutarate/2-oxoacid ferredoxin oxidoreductase subunit beta: E2H98_16915.
4) Enzyme N6-(dihydrolipoyl)lysine <=> Enzyme N6-(lipoyl)lysine. Reaction R07618 (lpdA), as in step 6 of module M00009.

[Phosphatidylethanolamine (PE) biosynthesis, PA => PS => PE (module M00093, complete in this genome)]
1) Phosphatidate <=> CDP-diacylglycerol. CTP + Phosphatidate <=> Diphosphate + CDP-diacylglycerol (R01799, EC 2.7.7.41). Catalysed by phosphatidate cytidylyltransferase: E2H98_03290, E2H98_13625.
2) CDP-diacylglycerol <=> Phosphatidylserine. CDP-diacylglycerol + L-Serine <=> CMP + Phosphatidylserine (R01800, EC 2.7.8.8). Catalysed by CDP-diacylglycerol---serine O-phosphatidyltransferase: pssA (E2H98_10390).
3) Phosphatidylserine <=> Phosphatidylethanolamine. Phosphatidylserine <=> Phosphatidylethanolamine + CO2 (R02055, EC 4.1.1.65). Catalysed by phosphatidylserine decarboxylase: psd (E2H98_13430).

[Arginine biosynthesis, ornithine => arginine (module M00844, complete in this genome)]
1) Carbamoyl phosphate + L-Ornithine <=> L-Citrulline. Carbamoyl phosphate + L-Ornithine <=> Orthophosphate + L-Citrulline (R01398, EC 2.1.3.3). Catalysed by ornithine carbamoyltransferase: argF (E2H98_01940).
2) L-Citrulline + L-Aspartate <=> N-(L-Arginino)succinate. ATP + L-Citrulline + L-Aspartate <=> AMP + Diphosphate + N-(L-Arginino)succinate (R01954, EC 6.3.4.5). Catalysed by argininosuccinate synthase: E2H98_01935.
3) N-(L-Arginino)succinate <=> L-Arginine + Fumarate. N-(L-Arginino)succinate <=> Fumarate + L-Arginine (R01086, EC 4.3.2.1). Catalysed by argininosuccinate lyase / amino-acid N-acetyltransferase: argH (E2H98_01930).

[GDP-Man biosynthesis, Fru-6P => GDP-Man (module M01000, complete in this genome)]
1) D-Fructose 6-phosphate <=> D-Mannose 6-phosphate. D-Mannose 6-phosphate <=> D-Fructose 6-phosphate (R00772, EC 5.3.1.8). Catalysed by mannose-1-phosphate guanylyltransferase / mannose-6-phosphate isomerase: E2H98_17265.
2) D-Mannose 6-phosphate <=> D-Mannose 1-phosphate (R01818, EC 5.4.2.8). Catalysed by phosphomannomutase / phosphoglucomutase: E2H98_12395.
3) D-Mannose 1-phosphate <=> GDP-mannose. GTP + D-Mannose 1-phosphate <=> Diphosphate + GDP-mannose (R00885, EC 2.7.7.13). Catalysed by mannose-1-phosphate guanylyltransferase / mannose-6-phosphate isomerase: E2H98_17265.

[Cysteine biosynthesis, serine => cysteine (module M00021, complete in this genome)]
1) L-Serine <=> O-Acetyl-L-serine. L-Serine + Acetyl-CoA <=> O-Acetyl-L-serine + CoA (R00586, EC 2.3.1.30). Catalysed by serine O-acetyltransferase: cysE (E2H98_02215).
2) O-Acetyl-L-serine + Hydrogen sulfide <=> L-Cysteine. O-Acetyl-L-serine + Hydrogen sulfide <=> L-Cysteine + Acetate (R00897, EC 2.5.1.47). Catalysed by cysteine synthase: E2H98_04195, cysK (E2H98_09645).

[Glutathione biosynthesis, glutamate => glutathione (module M00118, complete in this genome)]
1) L-Glutamate <=> gamma-L-Glutamyl-L-cysteine. ATP + L-Glutamate + L-Cysteine <=> ADP + Orthophosphate + gamma-L-Glutamyl-L-cysteine (R00894, EC 6.3.2.2). Catalysed by glutamate---cysteine ligase: E2H98_16180.
2) gamma-L-Glutamyl-L-cysteine <=> Glutathione. ATP + gamma-L-Glutamyl-L-cysteine + Glycine <=> ADP + Orthophosphate + Glutathione (R00497, EC 6.3.2.3). Catalysed by glutathione synthase: gshB (E2H98_10275).

[Proline degradation, proline => glutamate (module M00970, complete in this genome)]
1) L-Proline <=> (S)-1-Pyrroline-5-carboxylate. L-Proline + Quinone <=> (S)-1-Pyrroline-5-carboxylate + Hydroquinone (R01253, EC 1.5.5.2). Catalysed by RHH-type transcriptional regulator, proline utilization regulon repressor / proline dehydrogenase / delta 1-pyrroline-5-carboxylate dehydrogenase: putA (E2H98_13095).
2) (S)-1-Pyrroline-5-carboxylate <=> L-Glutamate 5-semialdehyde. L-Glutamate 5-semialdehyde <=> (S)-1-Pyrroline-5-carboxylate + H2O (R03314). Non-enzymatic.
3) L-Glutamate 5-semialdehyde <=> L-Glutamate. L-Glutamate 5-semialdehyde + NADP+ + H2O <=> L-Glutamate + NADPH + H+ (R13148, EC 1.2.1.88). Catalysed by RHH-type transcriptional regulator, proline utilization regulon repressor / proline dehydrogenase / delta 1-pyrroline-5-carboxylate dehydrogenase: putA.

[Reductive citrate cycle (Arnon-Buchanan cycle) (module M00173, partly present)]
1) Acetyl-CoA <=> Pyruvate. Reaction R01196 (E2H98_16910, E2H98_16915), as in the alternative to steps 1-3 of module M00307.
2) Pyruvate <=> Phosphoenolpyruvate. ATP + Pyruvate + H2O <=> AMP + Phosphoenolpyruvate + Orthophosphate (R00199, EC 2.7.9.2). Catalysed by pyruvate, water dikinase: ppsA (E2H98_18600).
3) Phosphoenolpyruvate <=> Oxaloacetate. Reaction R00345. No gene is listed for this step.
  Alternative to steps 2-3: Pyruvate <=> Oxaloacetate. ATP + Pyruvate + HCO3- <=> ADP + Orthophosphate + Oxaloacetate (R00344, EC 6.4.1.1). Catalysed by pyruvate carboxylase: E2H98_18765.
4) Oxaloacetate <=> (S)-Malate. Reaction R00342 (E2H98_06945), as in step 10 of module M00009.
5) (S)-Malate <=> Fumarate. Reaction R01082 (E2H98_00525, fumC), as in step 9 of module M00009.
6) Fumarate <=> Succinate. Reaction R02164 (sdhA, E2H98_01615, sdhC, sdhD), as in step 8 of module M00009.
7) Succinate <=> Succinyl-CoA. Reaction R00405 (sucD, sucC), as in step 7 of module M00009.
8) Succinyl-CoA <=> 2-Oxoglutarate. Reaction R01197 (E2H98_16910, E2H98_16915), as in the alternative to steps 4-5 of module M00009.
9) 2-Oxoglutarate <=> Isocitrate. Reaction R00267 (E2H98_01980), as in step 3 of module M00009.
10) Isocitrate <=> cis-Aconitate. Reaction R01900 (acnA), as in step 2 of module M00009.
11) cis-Aconitate <=> Citrate. Reaction R01325 (acnA), as in step 2 of module M00009.
12) Citrate <=> (3S)-Citryl-CoA. Reaction R01322. No gene is listed for this step.
13) (3S)-Citryl-CoA <=> Oxaloacetate + Acetyl-CoA. Reaction R00354. No gene is listed for this step.

[Reductive pentose phosphate cycle (Calvin cycle) (module M00165, partly present)]
1) CO2 + D-Ribulose 1,5-bisphosphate <=> 3-Phospho-D-glycerate. Reaction R00024. No gene is listed for this step.
2) 3-Phospho-D-glycerate <=> 3-Phospho-D-glyceroyl phosphate. Reaction R01512 (E2H98_10380), as in step 7 of module M00001.
3) 3-Phospho-D-glyceroyl phosphate <=> D-Glyceraldehyde 3-phosphate. Reaction R01061 (gap), as in step 6 of module M00001.
4) D-Glyceraldehyde 3-phosphate <=> Glycerone phosphate. Reaction R01015 (E2H98_13220), as in step 5 of module M00001.
5) D-Glyceraldehyde 3-phosphate + Glycerone phosphate <=> D-Fructose 1,6-bisphosphate. Reaction R01068 (E2H98_18945, E2H98_10385), as in step 4 of module M00001.
6) D-Fructose 1,6-bisphosphate <=> D-Fructose 6-phosphate. Reaction R00762 (E2H98_06260), as in step 8 of module M00003.
7) D-Fructose 6-phosphate + D-Glyceraldehyde 3-phosphate <=> D-Erythrose 4-phosphate + D-Xylulose 5-phosphate (R01067, EC 2.2.1.1). Catalysed by transketolase: tkt (E2H98_10370).
8) D-Erythrose 4-phosphate + Glycerone phosphate <=> Sedoheptulose 1,7-bisphosphate. Sedoheptulose 1,7-bisphosphate <=> Glycerone phosphate + D-Erythrose 4-phosphate (R01829, EC 4.1.2.13). Catalysed by fructose-bisphosphate aldolase, class I: E2H98_18945; fructose-bisphosphate aldolase, class II: E2H98_10385.
9) From the product of step 7: D-Erythrose 4-phosphate + D-Fructose 6-phosphate <=> Sedoheptulose 7-phosphate + D-Glyceraldehyde 3-phosphate. Reaction R08575. No gene is listed for this step.
10) From the product of step 8: Sedoheptulose 1,7-bisphosphate <=> Sedoheptulose 7-phosphate. Reaction R01845. No gene is listed for this step.
11) Sedoheptulose 7-phosphate + D-Glyceraldehyde 3-phosphate <=> D-Ribose 5-phosphate + D-Xylulose 5-phosphate (R01641, EC 2.2.1.1). Catalysed by transketolase: tkt.
12) D-Ribose 5-phosphate <=> D-Ribulose 5-phosphate (R01056, EC 5.3.1.6). Catalysed by ribose 5-phosphate isomerase A: rpiA (E2H98_11140).
13) From the product of step 11: D-Xylulose 5-phosphate <=> D-Ribulose 5-phosphate. D-Ribulose 5-phosphate <=> D-Xylulose 5-phosphate (R01529, EC 5.1.3.1). Catalysed by ribulose-phosphate 3-epimerase: E2H98_05135.
14) D-Ribulose 5-phosphate <=> D-Ribulose 1,5-bisphosphate. Reaction R01523. No gene is listed for this step.

[KDO2-lipid A biosynthesis, Raetz pathway, LpxL-LpxM type (module M00060, partly present)]
1) UDP-N-acetyl-alpha-D-glucosamine <=> UDP-3-O-(3-hydroxytetradecanoyl)-N-acetylglucosamine. (3R)-3-Hydroxytetradecanoyl-[acyl-carrier protein] + UDP-N-acetyl-alpha-D-glucosamine <=> Acyl-carrier protein + UDP-3-O-(3-hydroxytetradecanoyl)-N-acetylglucosamine (R04567, EC 2.3.1.129). Catalysed by UDP-N-acetylglucosamine acyltransferase: lpxA (E2H98_03255).
2) UDP-3-O-(3-hydroxytetradecanoyl)-N-acetylglucosamine <=> UDP-3-O-(3-hydroxytetradecanoyl)-D-glucosamine. UDP-3-O-(3-hydroxytetradecanoyl)-N-acetylglucosamine + H2O <=> UDP-3-O-(3-hydroxytetradecanoyl)-D-glucosamine + Acetate (R04587, EC 3.5.1.108). Catalysed by UDP-3-O-[3-hydroxymyristoyl] N-acetylglucosamine deacetylase: E2H98_04850.
3) UDP-3-O-(3-hydroxytetradecanoyl)-D-glucosamine <=> UDP-2,3-bis(3-hydroxytetradecanoyl)glucosamine. UDP-3-O-(3-hydroxytetradecanoyl)-D-glucosamine + (3R)-3-Hydroxytetradecanoyl-[acyl-carrier protein] <=> UDP-2,3-bis(3-hydroxytetradecanoyl)glucosamine + Acyl-carrier protein (R04550, EC 2.3.1.191). Catalysed by UDP-3-O-[3-hydroxymyristoyl] glucosamine N-acyltransferase: lpxD (E2H98_03265).
4) UDP-2,3-bis(3-hydroxytetradecanoyl)glucosamine <=> Lipid X. UDP-2,3-bis(3-hydroxytetradecanoyl)glucosamine + H2O <=> UMP + Lipid X (R04549, EC 3.6.1.54). Catalysed by UDP-2,3-diacylglucosamine hydrolase: E2H98_04505.
5) UDP-2,3-bis(3-hydroxytetradecanoyl)glucosamine + Lipid X <=> Lipid A disaccharide. UDP-2,3-bis(3-hydroxytetradecanoyl)glucosamine + Lipid X <=> UDP + Lipid A disaccharide (R04606, EC 2.4.1.182). Catalysed by lipid-A-disaccharide synthase: E2H98_03250.
6) Lipid A disaccharide <=> 2,3,2'3'-Tetrakis(3-hydroxytetradecanoyl)-D-glucosaminyl-1,6-beta-D-glucosamine 1,4'-bisphosphate. ATP + Lipid A disaccharide <=> ADP + 2,3,2'3'-Tetrakis(3-hydroxytetradecanoyl)-D-glucosaminyl-1,6-beta-D-glucosamine 1,4'-bisphosphate (R04657, EC 2.7.1.130). Catalysed by tetraacyldisaccharide 4'-kinase: E2H98_02600.
7) 2,3,2'3'-Tetrakis(3-hydroxytetradecanoyl)-D-glucosaminyl-1,6-beta-D-glucosamine 1,4'-bisphosphate <=> 3-Deoxy-D-manno-octulosonyl-lipid IV(A). 2,3,2'3'-Tetrakis(3-hydroxytetradecanoyl)-D-glucosaminyl-1,6-beta-D-glucosamine 1,4'-bisphosphate + CMP-3-deoxy-D-manno-octulosonate <=> 3-Deoxy-D-manno-octulosonyl-lipid IV(A) + CMP (R04658, EC 2.4.99.12). Catalysed by 3-deoxy-D-manno-octulosonic-acid transferase: E2H98_05445.
8) 3-Deoxy-D-manno-octulosonyl-lipid IV(A) <=> KDO2-lipid IVA. 3-Deoxy-D-manno-octulosonyl-lipid IV(A) + CMP-3-deoxy-D-manno-octulosonate <=> KDO2-lipid IVA + CMP (R05074, EC 2.4.99.13). Catalysed by 3-deoxy-D-manno-octulosonic-acid transferase: E2H98_05445.
9) KDO2-lipid IVA <=> Lauroyl-KDO2-lipid IV(A). Dodecanoyl-[acyl-carrier protein] + KDO2-lipid IVA <=> Lauroyl-KDO2-lipid IV(A) + Acyl-carrier protein (R05146, EC 2.3.1.241). Catalysed by Kdo2-lipid IVA lauroyltransferase/acyltransferase: E2H98_05615, E2H98_09650.
10) Lauroyl-KDO2-lipid IV(A) <=> KDO2-lipid A. Reaction R05075. No gene is listed for this step.

[Pentose phosphate pathway (Pentose phosphate cycle) (module M00004, partly present)]
1) beta-D-Glucose 6-phosphate <=> D-Glucono-1,5-lactone 6-phosphate. Reaction R02736 (zwf), as in step 1 of module M00008. Alternatively: beta-D-Glucose 6-phosphate + NAD+ <=> D-Glucono-1,5-lactone 6-phosphate + NADH + H+ (R10907, EC 1.1.1.363). Catalysed by glucose-6-phosphate 1-dehydrogenase: zwf.
2) D-Glucono-1,5-lactone 6-phosphate <=> 6-Phospho-D-gluconate. Reaction R02035 (pgl), as in step 2 of module M00008.
3) 6-Phospho-D-gluconate <=> D-Ribulose 5-phosphate. Reaction R01528 or R10221. No gene is listed for this step.
4) D-Ribulose 5-phosphate <=> D-Xylulose 5-phosphate. Reaction R01529 (E2H98_05135), as in step 13 of module M00165.
5) From the product of step 3: D-Ribulose 5-phosphate <=> D-Ribose 5-phosphate. Reaction R01056 (rpiA), as in step 12 of module M00165.
6) D-Ribose 5-phosphate + D-Xylulose 5-phosphate <=> Sedoheptulose 7-phosphate + D-Glyceraldehyde 3-phosphate. Reaction R01641 (tkt), as in step 11 of module M00165.
7) Sedoheptulose 7-phosphate + D-Glyceraldehyde 3-phosphate <=> D-Erythrose 4-phosphate + D-Fructose 6-phosphate. Reaction R08575. No gene is listed for this step.
8) D-Erythrose 4-phosphate + D-Xylulose 5-phosphate <=> D-Fructose 6-phosphate + D-Glyceraldehyde 3-phosphate. Reaction R01067 (tkt), as in step 7 of module M00165.
9) D-Fructose 6-phosphate <=> alpha-D-Glucose 6-phosphate. Reaction R13199 (E2H98_01695), as in step 2 of module M00001.
10) alpha-D-Glucose 6-phosphate <=> beta-D-Glucose 6-phosphate (R02739, EC 5.1.3.15, 5.3.1.9). Catalysed by glucose-6-phosphate 1-epimerase: E2H98_17175; glucose-6-phosphate isomerase: E2H98_01695.

[Lysine biosynthesis, succinyl-DAP pathway, aspartate => lysine (module M00016, partly present)]
1) L-Aspartate <=> 4-Phospho-L-aspartate. Reaction R00480 (E2H98_17765, thrA, E2H98_18580, E2H98_18220), as in step 1 of module M00018.
2) 4-Phospho-L-aspartate <=> L-Aspartate 4-semialdehyde. Reaction R02291 (E2H98_18230), as in step 2 of module M00018.
3) L-Aspartate 4-semialdehyde <=> (2S,4S)-4-Hydroxy-2,3,4,5-tetrahydrodipicolinate. L-Aspartate 4-semialdehyde + Pyruvate <=> (2S,4S)-4-Hydroxy-2,3,4,5-tetrahydrodipicolinate + H2O (R10147, EC 4.3.3.7). Catalysed by 4-hydroxy-tetrahydrodipicolinate synthase: E2H98_18150.
4) (2S,4S)-4-Hydroxy-2,3,4,5-tetrahydrodipicolinate <=> 2,3,4,5-Tetrahydrodipicolinate. 2,3,4,5-Tetrahydrodipicolinate + NAD+ + H2O <=> (2S,4S)-4-Hydroxy-2,3,4,5-tetrahydrodipicolinate + NADH + H+ (R04198, EC 1.17.1.8). Catalysed by 4-hydroxy-tetrahydrodipicolinate reductase: E2H98_13570. Alternatively: 2,3,4,5-Tetrahydrodipicolinate + NADP+ + H2O <=> (2S,4S)-4-Hydroxy-2,3,4,5-tetrahydrodipicolinate + NADPH + H+ (R04199, EC 1.17.1.8). Catalysed by 4-hydroxy-tetrahydrodipicolinate reductase: E2H98_13570.
5) 2,3,4,5-Tetrahydrodipicolinate <=> N-Succinyl-2-L-amino-6-oxoheptanedioate. Succinyl-CoA + 2,3,4,5-Tetrahydrodipicolinate + H2O <=> CoA + N-Succinyl-2-L-amino-6-oxoheptanedioate (R04365, EC 2.3.1.117). Catalysed by 2,3,4,5-tetrahydropyridine-2,6-dicarboxylate N-succinyltransferase: dapD (E2H98_03335).
6) N-Succinyl-2-L-amino-6-oxoheptanedioate <=> N-Succinyl-LL-2,6-diaminoheptanedioate. Reaction R04475. No gene is listed for this step.
7) N-Succinyl-LL-2,6-diaminoheptanedioate <=> LL-2,6-Diaminoheptanedioate. N-Succinyl-LL-2,6-diaminoheptanedioate + H2O <=> Succinate + LL-2,6-Diaminoheptanedioate (R02734, EC 3.5.1.18). Catalysed by succinyl-diaminopimelate desuccinylase: dapE (E2H98_03345).
8) LL-2,6-Diaminoheptanedioate <=> meso-2,6-Diaminoheptanedioate (R02735, EC 5.1.1.7). Catalysed by diaminopimelate epimerase: dapF (E2H98_09960).
9) meso-2,6-Diaminoheptanedioate <=> L-Lysine. meso-2,6-Diaminoheptanedioate <=> L-Lysine + CO2 (R00451, EC 4.1.1.20). Catalysed by diaminopimelate decarboxylase: E2H98_05165; bifunctional diaminopimelate decarboxylase / aspartate kinase: E2H98_18220.

[Methionine biosynthesis, aspartate => homoserine => methionine (module M00017, partly present)]
1) L-Aspartate <=> 4-Phospho-L-aspartate. Reaction R00480 (E2H98_17765, thrA, E2H98_18580, E2H98_18220), as in step 1 of module M00018.
2) 4-Phospho-L-aspartate <=> L-Aspartate 4-semialdehyde. Reaction R02291 (E2H98_18230), as in step 2 of module M00018.
3) L-Aspartate 4-semialdehyde <=> L-Homoserine. Reaction R01773 (thrA, E2H98_18580), as in step 3 of module M00018. Alternatively: Reaction R01775 (thrA, E2H98_18580), as in step 3 of module M00018.
4) L-Homoserine <=> O-Succinyl-L-homoserine. Succinyl-CoA + L-Homoserine <=> CoA + O-Succinyl-L-homoserine (R01777, EC 2.3.1.46). Catalysed by homoserine O-acetyltransferase/O-succinyltransferase: metX (E2H98_18585), E2H98_18760.
5) O-Succinyl-L-homoserine <=> L-Cystathionine. O-Succinyl-L-homoserine + L-Cysteine <=> L-Cystathionine + Succinate (R03260, EC 2.5.1.48). Catalysed by cystathionine gamma-synthase: metB (E2H98_18575).
6) From the product of step 3: L-Homoserine <=> O-Phospho-L-homoserine. Reaction R01771 (thrB), as in step 4 of module M00018.
7) O-Phospho-L-homoserine <=> L-Cystathionine. Reaction R13363. No gene is listed for this step.
8) L-Cystathionine <=> L-Homocysteine. Reaction R01286. No gene is listed for this step.
9) L-Homocysteine <=> L-Methionine. 5-Methyltetrahydrofolate + L-Homocysteine <=> Tetrahydrofolate + L-Methionine (R00946, EC 2.1.1.13). Catalysed by 5-methyltetrahydrofolate--homocysteine methyltransferase: metH (E2H98_18515). Alternatively: 5-Methyltetrahydropteroyltri-L-glutamate + L-Homocysteine <=> Tetrahydropteroyltri-L-glutamate + L-Methionine (R04405, EC 2.1.1.14). Catalysed by 5-methyltetrahydropteroyltriglutamate--homocysteine methyltransferase: metE (E2H98_18545).

[Riboflavin biosynthesis, plants and bacteria, GTP => riboflavin/FMN/FAD (module M00125, partly present)]
1) GTP <=> 2,5-Diamino-6-(5-phospho-D-ribosylamino)pyrimidin-4(3H)-one. GTP + 4 H2O <=> Formate + 2,5-Diamino-6-(5-phospho-D-ribosylamino)pyrimidin-4(3H)-one + 2 Orthophosphate (R00425, EC 3.5.4.25). Catalysed by GTP cyclohydrolase II: ribA (E2H98_13650); 3,4-dihydroxy 2-butanone 4-phosphate synthase / GTP cyclohydrolase II: ribB (E2H98_05305).
2) 2,5-Diamino-6-(5-phospho-D-ribosylamino)pyrimidin-4(3H)-one <=> 5-Amino-6-(5'-phosphoribosylamino)uracil. 2,5-Diamino-6-(5-phospho-D-ribosylamino)pyrimidin-4(3H)-one + H2O <=> 5-Amino-6-(5'-phosphoribosylamino)uracil + Ammonia (R03459, EC 3.5.4.26). Catalysed by diaminohydroxyphosphoribosylaminopyrimidine deaminase / 5-amino-6-(5-phosphoribosylamino)uracil reductase: ribD (E2H98_05315).
3) 5-Amino-6-(5'-phosphoribosylamino)uracil <=> 5-Amino-6-(5'-phospho-D-ribitylamino)uracil. 5-Amino-6-(5'-phospho-D-ribitylamino)uracil + NADP+ <=> 5-Amino-6-(5'-phosphoribosylamino)uracil + NADPH + H+ (R03458, EC 1.1.1.193). Catalysed by diaminohydroxyphosphoribosylaminopyrimidine deaminase / 5-amino-6-(5-phosphoribosylamino)uracil reductase: ribD.
4) 5-Amino-6-(5'-phospho-D-ribitylamino)uracil <=> 5-Amino-6-(1-D-ribitylamino)uracil. Reaction R07280. No gene is listed for this step.
5) New starting compound: D-Ribulose 5-phosphate <=> L-3,4-Dihydroxybutan-2-one 4-phosphate. D-Ribulose 5-phosphate <=> L-3,4-Dihydroxybutan-2-one 4-phosphate + Formate (R07281, EC 4.1.99.12). Catalysed by 3,4-dihydroxy 2-butanone 4-phosphate synthase / GTP cyclohydrolase II: ribB.
6) 5-Amino-6-(1-D-ribitylamino)uracil + L-3,4-Dihydroxybutan-2-one 4-phosphate <=> 6,7-Dimethyl-8-(D-ribityl)lumazine. 5-Amino-6-(1-D-ribitylamino)uracil + L-3,4-Dihydroxybutan-2-one 4-phosphate <=> 6,7-Dimethyl-8-(D-ribityl)lumazine + 2 H2O + Orthophosphate (R04457, EC 2.5.1.78). Catalysed by 6,7-dimethyl-8-ribityllumazine synthase: ribE (E2H98_05295).
7) 6,7-Dimethyl-8-(D-ribityl)lumazine <=> Riboflavin. 2 6,7-Dimethyl-8-(D-ribityl)lumazine <=> Riboflavin + 5-Amino-6-(1-D-ribitylamino)uracil (R00066, EC 2.5.1.9). Catalysed by riboflavin synthase: E2H98_05310.
8) Riboflavin <=> FMN. ATP + Riboflavin <=> ADP + FMN (R00549, EC 2.7.1.26). Catalysed by riboflavin kinase / FMN adenylyltransferase: ribF (E2H98_02440).
9) FMN <=> FAD. ATP + FMN <=> Diphosphate + FAD (R00161, EC 2.7.7.2). Catalysed by riboflavin kinase / FMN adenylyltransferase: ribF.

[Histidine biosynthesis, PRPP => histidine (module M00026, partly present)]
1) 5-Phospho-alpha-D-ribose 1-diphosphate <=> 1-(5-Phospho-D-ribosyl)-ATP. 1-(5-Phospho-D-ribosyl)-ATP + Diphosphate <=> ATP + 5-Phospho-alpha-D-ribose 1-diphosphate (R01071, EC 2.4.2.17). Catalysed by ATP phosphoribosyltransferase: E2H98_16660.
2) 1-(5-Phospho-D-ribosyl)-ATP <=> Phosphoribosyl-AMP. Reaction R04035. No gene is listed for this step.
3) Phosphoribosyl-AMP <=> 5-(5-Phospho-D-ribosylaminoformimino)-1-(5-phosphoribosyl)-imidazole-4-carboxamide. Reaction R04037. No gene is listed for this step.
4) 5-(5-Phospho-D-ribosylaminoformimino)-1-(5-phosphoribosyl)-imidazole-4-carboxamide <=> N-(5'-Phospho-D-1'-ribulosylformimino)-5-amino-1-(5''-phospho-D-ribosyl)-4-imidazolecarboxamide (R04640, EC 5.3.1.16). Catalysed by phosphoribosylformimino-5-aminoimidazole carboxamide ribotide isomerase: E2H98_07430.
5) N-(5'-Phospho-D-1'-ribulosylformimino)-5-amino-1-(5''-phospho-D-ribosyl)-4-imidazolecarboxamide <=> D-erythro-1-(Imidazol-4-yl)glycerol 3-phosphate. N-(5'-Phospho-D-1'-ribulosylformimino)-5-amino-1-(5''-phospho-D-ribosyl)-4-imidazolecarboxamide + L-Glutamine <=> D-erythro-1-(Imidazol-4-yl)glycerol 3-phosphate + 1-(5'-Phosphoribosyl)-5-amino-4-imidazolecarboxamide + L-Glutamate (R04558, EC 4.3.2.10). Catalysed by imidazole glycerol-phosphate synthase subunit HisF: hisF (E2H98_16640); imidazole glycerol-phosphate synthase subunit HisH: hisH (E2H98_16645).
6) D-erythro-1-(Imidazol-4-yl)glycerol 3-phosphate <=> 3-(Imidazol-4-yl)-2-oxopropyl phosphate. D-erythro-1-(Imidazol-4-yl)glycerol 3-phosphate <=> 3-(Imidazol-4-yl)-2-oxopropyl phosphate + H2O (R03457, EC 4.2.1.19). Catalysed by imidazoleglycerol-phosphate dehydratase / histidinol-phosphatase: hisB (E2H98_16650).
7) 3-(Imidazol-4-yl)-2-oxopropyl phosphate <=> L-Histidinol phosphate. L-Histidinol phosphate + 2-Oxoglutarate <=> 3-(Imidazol-4-yl)-2-oxopropyl phosphate + L-Glutamate (R03243, EC 2.6.1.9). Catalysed by histidinol-phosphate aminotransferase: E2H98_16655, E2H98_17215.
8) L-Histidinol phosphate <=> L-Histidinol. L-Histidinol phosphate + H2O <=> L-Histidinol + Orthophosphate (R03013, EC 3.1.3.15). Catalysed by imidazoleglycerol-phosphate dehydratase / histidinol-phosphatase: hisB.
9) L-Histidinol <=> L-Histidinal. L-Histidinol + NAD+ <=> L-Histidinal + NADH + H+ (R03012, EC 1.1.1.23). Catalysed by histidinol dehydrogenase: hisD (E2H98_16630).
10) L-Histidinal <=> L-Histidine. L-Histidinal + H2O + NAD+ <=> L-Histidine + NADH + H+ (R01163, EC 1.1.1.23). Catalysed by histidinol dehydrogenase: hisD.

[C5 isoprenoid biosynthesis, non-mevalonate pathway (module M00096, partly present)]
1) D-Glyceraldehyde 3-phosphate + Pyruvate <=> 1-Deoxy-D-xylulose 5-phosphate. Pyruvate + D-Glyceraldehyde 3-phosphate <=> 1-Deoxy-D-xylulose 5-phosphate + CO2 (R05636, EC 2.2.1.7). Catalysed by 1-deoxy-D-xylulose-5-phosphate synthase: E2H98_05235.
2) 1-Deoxy-D-xylulose 5-phosphate <=> 2-C-Methyl-D-erythritol 4-phosphate. 2-C-Methyl-D-erythritol 4-phosphate + NADP+ <=> 1-Deoxy-D-xylulose 5-phosphate + NADPH + H+ (R05688, EC 1.1.1.267). Catalysed by 1-deoxy-D-xylulose-5-phosphate reductoisomerase: E2H98_03285.
3) 2-C-Methyl-D-erythritol 4-phosphate <=> 4-(Cytidine 5'-diphospho)-2-C-methyl-D-erythritol. 2-C-Methyl-D-erythritol 4-phosphate + CTP <=> 4-(Cytidine 5'-diphospho)-2-C-methyl-D-erythritol + Diphosphate (R05633, EC 2.7.7.60). Catalysed by 2-C-methyl-D-erythritol 4-phosphate cytidylyltransferase: E2H98_03720.
4) 4-(Cytidine 5'-diphospho)-2-C-methyl-D-erythritol <=> 2-Phospho-4-(cytidine 5'-diphospho)-2-C-methyl-D-erythritol. 4-(Cytidine 5'-diphospho)-2-C-methyl-D-erythritol + ATP <=> 2-Phospho-4-(cytidine 5'-diphospho)-2-C-methyl-D-erythritol + ADP (R05634, EC 2.7.1.148). Catalysed by 4-diphosphocytidyl-2-C-methyl-D-erythritol kinase: ispE (E2H98_14120).
5) 2-Phospho-4-(cytidine 5'-diphospho)-2-C-methyl-D-erythritol <=> 2-C-Methyl-D-erythritol 2,4-cyclodiphosphate. 2-Phospho-4-(cytidine 5'-diphospho)-2-C-methyl-D-erythritol <=> 2-C-Methyl-D-erythritol 2,4-cyclodiphosphate + CMP (R05637, EC 4.6.1.12). Catalysed by 2-C-methyl-D-erythritol 2,4-cyclodiphosphate synthase: ispF (E2H98_03715).
6) 2-C-Methyl-D-erythritol 2,4-cyclodiphosphate <=> 1-Hydroxy-2-methyl-2-butenyl 4-diphosphate. 2-C-Methyl-D-erythritol 2,4-cyclodiphosphate + 2 Reduced ferredoxin <=> 1-Hydroxy-2-methyl-2-butenyl 4-diphosphate + H2O + 2 Oxidized ferredoxin (R08689, EC 1.17.7.1). Catalysed by (E)-4-hydroxy-3-methylbut-2-enyl-diphosphate synthase: ispG (E2H98_16055). Alternatively: 1-Hydroxy-2-methyl-2-butenyl 4-diphosphate + H2O + Oxidized flavodoxin <=> 2-C-Methyl-D-erythritol 2,4-cyclodiphosphate + Reduced flavodoxin (R10859, EC 1.17.7.3). Catalysed by (E)-4-hydroxy-3-methylbut-2-enyl-diphosphate synthase: ispG.
7) 1-Hydroxy-2-methyl-2-butenyl 4-diphosphate <=> Isopentenyl diphosphate. 1-Hydroxy-2-methyl-2-butenyl 4-diphosphate + 2 Reduced ferredoxin + 2 H+ <=> Isopentenyl diphosphate + 2 Oxidized ferredoxin + H2O (R05884, EC 1.17.7.4). Catalysed by 4-hydroxy-3-methylbut-2-en-1-yl diphosphate reductase: ispH (E2H98_02420).
8) Isopentenyl diphosphate <=> Dimethylallyl diphosphate. Reaction R01123. No gene is listed for this step.

[NAD biosynthesis, tryptophan => quinolinate => NAD (module M00912, partly present)]
1) L-Tryptophan <=> L-Formylkynurenine. L-Tryptophan + Oxygen <=> L-Formylkynurenine (R00678, EC 1.13.11.11). Catalysed by tryptophan 2,3-dioxygenase: E2H98_17865.
2) L-Formylkynurenine <=> L-Kynurenine. Reaction R01959. No gene is listed for this step.
3) L-Kynurenine <=> 3-Hydroxy-L-kynurenine. L-Kynurenine + Oxygen + NADPH + H+ <=> 3-Hydroxy-L-kynurenine + NADP+ + H2O (R01960, EC 1.14.13.9). Catalysed by kynurenine 3-monooxygenase: E2H98_06065.
4) 3-Hydroxy-L-kynurenine <=> 3-Hydroxyanthranilate. 3-Hydroxy-L-kynurenine + H2O <=> 3-Hydroxyanthranilate + L-Alanine (R02668, EC 3.7.1.3). Catalysed by kynureninase: kynU (E2H98_06060).
5) 3-Hydroxyanthranilate <=> 2-Amino-3-carboxymuconate semialdehyde. 3-Hydroxyanthranilate + Oxygen <=> 2-Amino-3-carboxymuconate semialdehyde (R02665, EC 1.13.11.6). Catalysed by 3-hydroxyanthranilate 3,4-dioxygenase: E2H98_06045.
6) 2-Amino-3-carboxymuconate semialdehyde <=> Quinolinate. Quinolinate + H2O <=> 2-Amino-3-carboxymuconate semialdehyde (R04293). Non-enzymatic.
7) Quinolinate <=> Nicotinate D-ribonucleotide. Reaction R03348 (nadC), as in step 3 of module M00115.
8) Nicotinate D-ribonucleotide <=> Deamino-NAD+. Reaction R03005 (nadD), as in step 4 of module M00115.
9) Deamino-NAD+ <=> NAD+. Reaction R00257 (E2H98_18115), as in step 5 of module M00115.

[PreQ1 biosynthesis, GTP => 7-Aminomethyl-7-deazaguanine (module M00988, partly present)]
1) GTP <=> Formamidopyrimidine nucleoside triphosphate. Reaction R00428 (folE), as in step 1 of module M00126.
2) Formamidopyrimidine nucleoside triphosphate <=> 2,5-Diaminopyrimidine nucleoside triphosphate. Reaction R05046 (folE), as in step 2 of module M00126.
3) 2,5-Diaminopyrimidine nucleoside triphosphate <=> 2,5-Diamino-6-(5'-triphosphoryl-3',4'-trihydroxy-2'-oxopentyl)-amino-4-oxopyrimidine. Reaction R05048 (folE), as in step 3 of module M00126.
4) 2,5-Diamino-6-(5'-triphosphoryl-3',4'-trihydroxy-2'-oxopentyl)-amino-4-oxopyrimidine <=> 7,8-Dihydroneopterin 3'-triphosphate. Reaction R04639 (folE), as in step 4 of module M00126.
5) 7,8-Dihydroneopterin 3'-triphosphate <=> 6-Carboxy-5,6,7,8-tetrahydropterin. Reaction R09959. No gene is listed for this step.
6) 6-Carboxy-5,6,7,8-tetrahydropterin <=> 7-Carboxy-7-carbaguanine. 6-Carboxy-5,6,7,8-tetrahydropterin <=> 7-Carboxy-7-carbaguanine + Ammonia (R10002, EC 4.3.99.3). Catalysed by 7-carboxy-7-deazaguanine synthase: queE (E2H98_16015).
7) 7-Carboxy-7-carbaguanine <=> 7-Cyano-7-carbaguanine. 2 ATP + Ammonia + 7-Carboxy-7-carbaguanine <=> 2 AMP + 2 Diphosphate + 7-Cyano-7-carbaguanine (R09978, EC 6.3.4.20). Catalysed by 7-cyano-7-deazaguanine synthase: queC (E2H98_16020).
8) 7-Cyano-7-carbaguanine <=> 7-Aminomethyl-7-carbaguanine. 7-Aminomethyl-7-carbaguanine + 2 NADP+ <=> 7-Cyano-7-carbaguanine + 2 NADPH + 2 H+ (R07605, EC 1.7.1.13). Catalysed by 7-cyano-7-deazaguanine reductase: queF (E2H98_04150).

[De novo pyrimidine biosynthesis, glutamine (+ PRPP) => UMP (module M00051, partly present)]
1) L-Glutamine <=> Carbamoyl phosphate. 2 ATP + L-Glutamine + HCO3- + H2O <=> 2 ADP + Orthophosphate + L-Glutamate + Carbamoyl phosphate (R00575, EC 6.3.5.5). Catalysed by carbamoyl-phosphate synthase large subunit: carB (E2H98_13155); carbamoyl-phosphate synthase small subunit: carA (E2H98_13150).
2) Carbamoyl phosphate <=> N-Carbamoyl-L-aspartate. Carbamoyl phosphate + L-Aspartate <=> Orthophosphate + N-Carbamoyl-L-aspartate (R01397, EC 2.1.3.2). Catalysed by aspartate carbamoyltransferase catalytic subunit: E2H98_06005.
3) N-Carbamoyl-L-aspartate <=> (S)-Dihydroorotate. (S)-Dihydroorotate + H2O <=> N-Carbamoyl-L-aspartate (R01993, EC 3.5.2.3). Catalysed by dihydroorotase: pyrC (E2H98_15885).
4) (S)-Dihydroorotate <=> Orotate. (S)-Dihydroorotate + Quinone <=> Orotate + Hydroquinone (R01868, EC 1.3.5.2). Catalysed by dihydroorotate dehydrogenase: E2H98_16385.
5) Orotate + 5-Phospho-alpha-D-ribose 1-diphosphate <=> Orotidine 5'-phosphate. Orotidine 5'-phosphate + Diphosphate <=> Orotate + 5-Phospho-alpha-D-ribose 1-diphosphate (R01870, EC 2.4.2.10). Catalysed by orotate phosphoribosyltransferase: pyrE (E2H98_12410).
